Peptidoglycan Metabolism in an organism or community that the file does not name
Subsystem of FP (mendessoares/MMinte), a genome-scale metabolic model of an organism or community that the file does not name. It holds 5 reactions and 9 genes.
The model file names no subsystems; reactions are grouped by the subsystem or pathway that their identifiers have in BiGG, VMH, KEGG or MetaCyc, so a group may be only a fragment of its pathway.

- ATP C10H12N5O13P3 + Ammonium + Undecaprenyl-diphospho-N-acetylmuramoyl-(N-acetylglucosamine)-L-alanyl-D-glutamyl-L-lysyl-D-alanyl-D-alanine -> ADP C10H12N5O10P2 + H+ + Phosphate + Undecaprenyl-diphospho-N-acetylmuramoyl-(N-acetylglucosamine)-L-alanyl-D-glutaminyl-L-lysyl-D-alanyl-D-alanine in the cytosol. glutamine synthetase (uaaAgld) (EC 6.3.1.2), encoded by FAEPRAA2165_02489.
- UDP-N-acetylmuramoyl-L-alanyl-gamma-D-glutamyl-L-lysyl-D-alanyl-D-alanine + Undecaprenyl phosphate -> Undecaprenyl-diphospho-N-acetylmuramoyl-L-alanyl-gamma-D-glutamyl-L-lysyl-D-alanyl-D-alanine + UMP C9H11N2O9P in the cytosol. phospho-N-acetylmuramoyl-pentapeptide-transferase (gamma-glutamate) (EC 2.7.8.13), encoded by FAEPRAA2165_00627 or FAEPRAA2165_01293.
- Undecaprenyl-diphospho-N-acetylmuramoyl-L-alanyl-gamma-D-glutamyl-L-lysyl-D-alanyl-D-alanine + UDP-N-acetyl-D-glucosamine -> H+ + Undecaprenyl-diphospho-N-acetylmuramoyl-(N-acetylglucosamine)-L-alanyl-gamma-D-glutamyl-L-lysyl-D-alanyl-D-alanine + UDP C9H11N2O12P2 in the cytosol. UDP-N-acetylglucosamine-N-acetylmuramyl-(pentapeptide)pyrophosphoryl-undecaprenol N-acetylglucosamine transferase (EC 2.4.1.227), encoded by FAEPRAA2165_00625.
- ATP C10H12N5O13P3 + Ammonium + Undecaprenyl-diphospho-N-acetylmuramoyl-(N-acetylglucosamine)-L-alanyl-gamma-D-glutamyl-L-lysyl-D-alanyl-D-alanine -> ADP C10H12N5O10P2 + H+ + Phosphate + Undecaprenyl-diphospho-N-acetylmuramoyl-(N-acetylglucosamine)-L-alanyl-D-isoglutaminyl-L-lysyl-D-alanyl-D-alanine in the cytosol. glutamine synthetase (uaaGgla) (EC 6.3.1.2, 6.3.5.-), encoded by FAEPRAA2165_02489.
- Undecaprenyl-diphospho-N-acetylmuramoyl-(N-acetylglucosamine)-L-ala-D-glu-meso-2,6-diaminopimeloyl-D-ala-D-ala -> H+ + Peptidoglycan subunit of Escherichia coli + Undecaprenyl diphosphate in the cytosol. Peptidoglycan subunit synthesis, encoded by (FAEPRAA2165_01104 or FAEPRAA2165_01419 or FAEPRAA2165_01508 or FAEPRAA2165_02148) and FAEPRAA2165_00505.